Pathway: Degradation of aromatic compounds - Synechococcus sp. CBW1002
KEGG pathway synz01220
Organism: Synechococcus sp. CBW1002 (Prokaryotes > Bacteria > Cyanobacteriota > Synechococcus)
The steps and any description are KEGG's general ones. This genome's genes are matched to them by orthology.
Only part of this genome's gene assignments is listed here.
Class: Pathway map

[Reactions]
  1-Hydroxymethylnaphthalene => 1-Naphthaldehyde. 1-Hydroxymethylnaphthalene + NAD+ <=> 1-Naphthaldehyde + NADH + H+ (R06917, EC 1.1.1.1). Catalysed by S-(hydroxymethyl)glutathione dehydrogenase / alcohol dehydrogenase: H8F24_04455.
  (2-Naphthyl)methanol => 2-Naphthaldehyde. (2-Naphthyl)methanol + NAD+ <=> 2-Naphthaldehyde + NADH + H+ (R06927, EC 1.1.1.1). Catalysed by S-(hydroxymethyl)glutathione dehydrogenase / alcohol dehydrogenase: H8F24_04455.
